One subsystem of AGORA2 Streptococcus agalactiae ILRI005, a genome-scale metabolic model of Streptococcus agalactiae ILRI005, version 2.01: 4 reactions and 5 genes.

reaction | equation | compartment | EC | gene rule | PMID
GTP Cyclohydrolase I | GTP + H2O => 7,8-dihydroneopterin 3-triphosphate(4-) + Formate + H+ | cytosol | 3.5.4.16 | 1309807.3.1143_1.peg | -
Tetrahydrobiopterin-4A-Carbinolamine Dehydratase | 4a-hydroxytetrahydrobiopterin => 6,7-dihydrobiopterin + H2O | cytosol | - | WP_016480864.1 | -
6, 7-Dihydropteridine Reductase | 6,7-dihydrobiopterin + H+ + NADH => NAD+ + 5,6,7,8-tetrahydrobiopterin | cytosol | 1.5.1.34 | WP_016480878.1 or MSA_RS07770 or MSA_RS06555 | -
NADPH:6, 7-Dihydropteridine Oxidoreductase Ec:1.5.1.34 | 6,7-dihydrobiopterin + H+ + NADPH => NADP+ + 5,6,7,8-tetrahydrobiopterin | cytosol | - | MSA_RS06555 or MSA_RS07770 or WP_016480878.1 | -

Subsystem: Tetrahydrobiopterin metabolism